Tyrosine metabolism in Enterococcus faecium UAA1019
Subsystem of AGORA2 Enterococcus faecium UAA1019, a genome-scale metabolic model of Enterococcus faecium UAA1019, version 2.01. It holds 5 reactions and 9 genes.

reaction | equation | compartment | EC | gene rule | PMID
3-Hydroxy-L-Tyrosine Carboxy-Lyase | L-dopa + H+ -> CO2 + Dopamine | cytosol | 4.1.1.28 | 1158547.3.341.peg or 1158547.3.405.peg | -
prephenate dehydrogenase | NAD+ + Prephenate -> 3-(4-hydroxyphenyl)pyruvate + CO2 + NADH | cytosol | 1.3.1.12 | 1158547.3.2168_15.peg | -
Tyrosine Transaminase | 2-Oxoglutarate + L-tyrosine <-> 3-(4-hydroxyphenyl)pyruvate + L-glutamate | cytosol | 2.6.1.1, 2.6.1.5, 2.6.1.57, 2.6.1.9 | 1158547.3.2454_21.peg or 1158547.3.2618_21.peg or 1158547.3.2743_21.peg or 1158547.3.479_18.peg or 1158547.3.551_21.peg | -
PrephenateNADP+ oxidoreductase(decarboxylating) | NADP+ + Prephenate -> 3-(4-hydroxyphenyl)pyruvate + CO2 + NADPH | cytosol | 1.3.1.13 | U9Q_RS09120 | -
L-Tyrosine Carboxy-Lyase | H+ + L-tyrosine -> CO2 + Tyramine | cytosol | 4.1.1.25, 4.1.1.28 | 1158547.3.341.peg or 1158547.3.405.peg | -